One subsystem of Path2Models BMID000000141358, a genome-scale metabolic model of Corynebacterium diphtheriae (strain HC03): 1 reaction and 2 genes.
The model assigns no subsystems; reactions are grouped by the KEGG pathway of their KEGG reaction, so a group may be only a fragment of its pathway. Arrows are two-way because the pipeline did not curate directions.

- H2O + UDP-D-glucose(2-) + 2 NAD(+) ⇌ 3 H(+) + 2 NADH(2-) + UDP-alpha-D-glucuronate(3-) in the intracellular. UDP-glucose:NAD+ 6-oxidoreductase (EC 1.1.1.22), encoded by CDHC03_2034 or MetaCyc_GH8A_2092_MONOMER. KEGG R00286.

Genes: CDHC03_2034, MetaCyc_GH8A_2092_MONOMER

Subsystem: Ascorbate and aldarate metabolism